Stanieria-Cyanosphaera (paromita98/RECONSTRUCTION-OF-GENOME-SCALE-METABOLIC-MODEL): betaxanthin biosynthesis
Organism: Stanieria cyanosphaera
11 reactions.

1. L-tyrosine carboxy-lyase (tyramine-forming) (rxn00529_c0), EC 4.1.1.28, 4.1.1.25
   H+ + L-Tyrosine -> CO2 + Tyramine  (cytosol)

2. S-Adenosyl-L-methionine:catechol O-methyltransferase (rxn00596_c0), EC 2.1.1.6
   S-Adenosyl-L-methionine + Catechol <-> H+ + S-Adenosyl-homocysteine + Guaiacol  (cytosol)

3. S-Adenosyl-L-methionine:catechol O-methyltransferase (rxn01838_c0), EC 2.1.1.6
   S-Adenosyl-L-methionine + Arterenol <-> H+ + S-Adenosyl-homocysteine + L-Normetanephrine  (cytosol)

4. S-Adenosyl-L-methionine:catechol O-methyltransferase (rxn02088_c0), EC 2.1.1.6
   S-Adenosyl-L-methionine + L-Adrenaline <-> H+ + S-Adenosyl-homocysteine + L-Metanephrine  (cytosol)

5. S-Adenosyl-L-methionine:catechol O-methyltransferase (rxn02367_c0), EC 2.1.1.6
   S-Adenosyl-L-methionine + Homoprotocatechuate <-> H+ + S-Adenosyl-homocysteine + Homovanillate  (cytosol)

6. S-Adenosyl-L-methionine:catechol O-methyltransferase (rxn02994_c0), EC 2.1.1.6
   S-Adenosyl-L-methionine + Dopamine <-> H+ + S-Adenosyl-homocysteine + 3-Methoxytyramine  (cytosol)

7. S-adenosyl-L-methionine:2-Hydroxyestrone O-methyltransferase (rxn03258_c0), EC 2.1.1.6
   S-Adenosyl-L-methionine + 2-Hydroxyestrone <-> H+ + S-Adenosyl-homocysteine + 2-Methoxyestrone  (cytosol)

8. rxn03260 (rxn03260_c0), EC 2.1.1.6
   S-Adenosyl-L-methionine + 2-OH-Estradiol <-> H+ + S-Adenosyl-homocysteine + 2-Methoxyestradiol-17beta  (cytosol)

9. S-Adenosyl-L-methionine:catechol O-methyltransferase (rxn03334_c0), EC 2.1.1.6
   S-Adenosyl-L-methionine + 3,4-Dihydroxyphenylethyleneglycol <-> H+ + S-Adenosyl-homocysteine + 3-Methoxy-4-hydroxyphenylethyleneglycol  (cytosol)

10. S-Adenosyl-L-methionine:catechol O-methyltransferase (rxn03339_c0), EC 2.1.1.6
   S-Adenosyl-L-methionine + Dihydroxymandelic acid <-> H+ + S-Adenosyl-homocysteine + Vanillylmandelic acid  (cytosol)

11. 3,4-Dihydroxy-L-phenylalanine carboxy-lyase (rxn01499_c0), EC 4.1.1.28, 4.1.1.25
   H+ + L-Dopa -> CO2 + Dopamine  (cytosol)